Fatty acid degradation - Streptococcus suis D9 (serotype 7)
KEGG pathway ssq00071
Organism: Streptococcus suis D9 (serotype 7) (Prokaryotes > Bacteria > Bacilli > Streptococcus)
Derived from the reference map by orthology, which does not show that the pathway is active here.
Class: Metabolism > Lipid metabolism

Reactions
3-Oxohexanoyl-CoA <=> Butanoyl-CoA + Acetyl-CoA. Acetyl-CoA + Butanoyl-CoA <=> CoA + 3-Oxohexanoyl-CoA (R01177, EC 2.3.1.9). Catalysed by acetyl-CoA C-acetyltransferase: atoB (SSUD9_1649).
Acetoacetyl-CoA <=> Acetyl-CoA. 2 Acetyl-CoA <=> CoA + Acetoacetyl-CoA (R00238, EC 2.3.1.9). Catalysed by acetyl-CoA C-acetyltransferase: atoB.
Primary alcohol <=> Aldehyde. Primary alcohol + NAD+ <=> Aldehyde + NADH + H+ (R00623, EC 1.1.1.1). Catalysed by acetaldehyde dehydrogenase / alcohol dehydrogenase: SSUD9_0306; alcohol dehydrogenase, propanol-preferring: adhP (SSUD9_0305).

Compounds on the reference map, across all species
CoA; Acetyl-CoA; Aldehyde; Butanoyl-CoA; Palmitoyl-CoA; Fatty acid; Primary alcohol; Acyl-carrier protein; Hexadecanoic acid; Acetoacetyl-CoA; Reduced rubredoxin; Oxidized rubredoxin; Glutarate; Hexadecanal; Glutaryl-CoA; Long-chain fatty acid; 1-Hexadecanol; Crotonoyl-CoA; (S)-3-Hydroxybutanoyl-CoA; Alkane; Lauroyl-CoA; Octanoyl-CoA; Tetradecanoyl-CoA; L-Palmitoylcarnitine; 2-trans-Dodecenoyl-CoA; omega-Hydroxy fatty acid; (R)-3-Hydroxybutanoyl-CoA; alpha-Hydroxy fatty acid; (S)-3-Hydroxyhexadecanoyl-CoA; 3-Oxopalmitoyl-CoA; (S)-3-Hydroxytetradecanoyl-CoA; 3-Oxotetradecanoyl-CoA; (S)-3-Hydroxydodecanoyl-CoA; 3-Oxododecanoyl-CoA; (S)-Hydroxydecanoyl-CoA; 3-Oxodecanoyl-CoA; (S)-3-Hydroxyoctanoyl-CoA; 3-Oxooctanoyl-CoA; (S)-Hydroxyhexanoyl-CoA; 3-Oxohexanoyl-CoA; Hexanoyl-CoA; trans-Hex-2-enoyl-CoA; trans-Hexadec-2-enoyl-CoA; trans-Tetradec-2-enoyl-CoA; Decanoyl-CoA; trans-Dec-2-enoyl-CoA; trans-Oct-2-enoyl-CoA; trans,cis-Lauro-2,6-dienoyl-CoA; cis,cis-3,6-Dodecadienoyl-CoA; Long-chain acyl-[acyl-carrier protein]

Related pathways
Citrate cycle (TCA cycle); Fatty acid biosynthesis; Glycerolipid metabolism; Glyoxylate and dicarboxylate metabolism; Butanoate metabolism
